SR_BR (itsamit/BovineGut): Atrazine degradation
Organism: an organism or community that the file does not name
5 reactions and 6 genes.
The model file names no subsystems; reactions are grouped by the subsystem or pathway that their identifiers have in BiGG, VMH, KEGG or MetaCyc, so a group may be only a fragment of its pathway.

1. rxn04779, EC 3.5.4.-
   Cyromazine + H2O + H+ <=> N-Cyclopropylammeline + NH3  (c0sr)
   Genes: fig|6666666.1104745.peg.2160

2. rxn04780, EC 3.5.4.-
   H2O + H+ + N-Cyclopropylammeline <=> NH3 + N-Cyclopropylammelide  (c0sr)
   Genes: fig|6666666.1104745.peg.2160

3. rxn04781, EC 3.5.4.-
   N-Cyclopropylammelide + H2O + H+ <=> Cyanuric acid + Cyclopropylamine  (c0sr)
   Genes: fig|6666666.1104745.peg.2160

4. biuret amidohydrolase, EC 3.5.1.84
   H2O + Biuret <=> Allophanate + NH3  (c0sr)
   Genes: fig|6666666.1104745.peg.1911 or fig|6666666.1104745.peg.2442

5. biuret amidohydrolase, EC 3.5.1.84
   H2O + Biuret <=> Allophanate + NH3  (c0br)
   Genes: fig|6666666.1104739.peg.1385 or fig|6666666.1104739.peg.859 or fig|6666666.1104739.peg.261

Genes: fig|6666666.1104745.peg.2160, fig|6666666.1104745.peg.1911, fig|6666666.1104745.peg.2442, fig|6666666.1104739.peg.1385, fig|6666666.1104739.peg.859, fig|6666666.1104739.peg.261